Generated by homology with MetaCyc database (JunGeng/Microbiota-D3): Entner-Doudoroff pathway I
Organism: Ruminococcaceae bacterium D16
4 reactions and 5 genes.

1. glyceraldehyde-3-phosphate dehydrogenase;NAD-dependent glyceraldehyde-3-phosphate dehydrogenase;NAD+-dependent glyceraldehyde-3-phosphate dehydrogenase;glyceraldehyde 3-phosphate dehydrogenase, EC 1.2.1.12
   D-glyceraldehyde 3-phosphate + NAD+ + phosphate <=> 3-phospho-D-glyceroyl-phosphate + NADH + H+  (system)
   Genes: WP_008982265.1

2. phosphoglycerate kinase;3-phosphoglycerate kinase, EC 2.7.2.3
   ATP + 3-phospho-D-glycerate <=> ADP + 3-phospho-D-glyceroyl-phosphate  (system)
   Genes: WP_008981533.1

3. enolase;phosphoglycerate enolase;phosphopyruvate hydratase, EC 4.2.1.11
   2-phospho-D-glycerate <=> phosphoenolpyruvate + H2O  (system)
   Genes: WP_008981530.1

4. pyruvate kinase, EC 2.7.1.40
   ADP + phosphoenolpyruvate + H+ => ATP + pyruvate  (system)
   Genes: WP_008981394.1 or WP_008982823.1

Genes: WP_008982265.1, WP_008981530.1, WP_008981533.1, WP_008981394.1, WP_008982823.1